Biosynthesis of type II polyketide products in Escherichia coli O17:K52:H18 (strain UMN026 / ExPEC)
Subsystem of Path2Models BMID000000141933, a genome-scale metabolic model of Escherichia coli O17:K52:H18 (strain UMN026 / ExPEC). It holds 1 reaction and 2 genes.
The model assigns no subsystems; reactions are grouped by the KEGG pathway of their KEGG reaction, so a group may be only a fragment of its pathway. Arrows are two-way because the pipeline did not curate directions.

reaction | equation | compartment | EC | gene rule | PMID
FMNH2:NAD+ oxidoreductase | 2 H(+) + NADH(2-) + flavin mononucleotide <-> FMNH2 + NAD(+) | intracellular | 1.5.1.-, 1.5.1.29, 1.5.1.39, 1.5.1.41, 1.5.1.42 | ECUMN_4368 or ECUMN_1133 | -

Genes: ECUMN_4368, ECUMN_1133